Polycyclic aromatic hydrocarbon degradation in Pseudoxanthomonas spadix (strain BD-a59)
Subsystem of Path2Models BMID000000141005, a genome-scale metabolic model of Pseudoxanthomonas spadix (strain BD-a59). It holds 3 reactions and 2 genes.
The model assigns no subsystems; reactions are grouped by the KEGG pathway of their KEGG reaction, so a group may be only a fragment of its pathway. Arrows are two-way because the pipeline did not curate directions.

1. Protocatechuate:oxygen 4,5-oxidoreductase (decyclizing) (MNXR56771_i), EC 1.13.11.8
   H(+) + 4-Carboxy-2-hydroxymuconate semialdehyde ⇌ 3,4-dihydroxybenzoate + dioxygen  (intracellular)
   Genes: MetaCyc_GH5V_2754_MONOMER
   KEGG R01632

2. Protocatechuate:oxygen 3,4-oxidoreductase (decyclizing) (MNXR4119_i), EC 1.13.11.3
   2 H(+) + 3-carboxy-cis,cis-muconate(3-) ⇌ 3,4-dihydroxybenzoate + dioxygen  (intracellular)
   KEGG R01631

3. salicylate,NADH:oxygen oxidoreductase (1-hydroxylating, decarboxylating) (MNXR7212_i), EC 1.14.13.1
   2 H(+) + NADH(2-) + salicylate + dioxygen ⇌ CO(2) + catechol + H2O + NAD(+)  (intracellular)
   Genes: MetaCyc_GH5V_2821_MONOMER
   KEGG R00818

Genes: MetaCyc_GH5V_2821_MONOMER, MetaCyc_GH5V_2754_MONOMER